# Cardiolipin Biosynthesis CL(8:0/14:0/21:0/a-21:0) (SMP0674407)

Organism: Rattus norvegicus
Category: Metabolite Pathway / Metabolic
Propagated by homology from SMP0230291

## Description
Cardiolipin (CL) is an important component of the inner mitochondrial membrane where it constitutes about 20% of the total lipid composition. It is essential for the optimal function of numerous enzymes that are involved in mitochondrial energy metabolism (Wikipedia). Cardiolipin biosynthesis occurs mainly in the mitochondria, but there also exists an alternative synthesis route for CDP-diacylglycerol that takes place in the endoplasmic reticulum. This second route may supplement this pathway. All membrane-localized enzymes are coloured dark green in the image. First, dihydroxyacetone phosphate (or glycerone phosphate) from glycolysis is used by the cytosolic enzyme glycerol-3-phosphate dehydrogenase [NAD(+)] to synthesize sn-glycerol 3-phosphate. Second, the mitochondrial outer membrane enzyme glycerol-3-phosphate acyltransferase esterifies an acyl-group to the sn-1 position of sn-glycerol 3-phosphate to form 1-acyl-sn-glycerol 3-phosphate (lysophosphatidic acid or LPA). Third, the enzyme 1-acyl-sn-glycerol-3-phosphate acyltransferase converts LPA into phosphatidic acid (PA or 1,2-diacyl-sn-glycerol 3-phosphate) by esterifying an acyl-group to the sn-2 position of the glycerol backbone. PA is then transferred to the inner mitochondrial membrane to continue cardiolipin synthesis. Fourth, magnesium-dependent phosphatidate cytidylyltransferase catalyzes the conversion of PA into CDP-diacylglycerol. Fifth, CDP-diacylglycerol--glycerol-3-phosphate 3-phosphatidyltransferase synthesizes phosphatidylglycerophosphate (PGP). Sixth, phosphatidylglycerophosphatase and protein-tyrosine phosphatase dephosphorylates PGP to form phosphatidylglycerol (PG). Last, cardiolipin synthase catalyzes the synthesis of cardiolipin by transferring a phosphatidyl group from a second CDP-diacylglycerol to PG. It requires a divalent metal cation cofactor.

## References
PMID 15057822, PMID 22673903, PMID 15489334, PMID 15632090